Lahtvee2016 - Automatically generated model for S. cerevisiae - osmo400_2 (BioModels MODEL1511100013): Glycine, serine, and threonine metabolism
Organism: Saccharomyces cerevisiae
18 reactions.

1. Aspartokinase, EC 2.7.2.4
   ATP + L-aspartate → ADP + 4-phospho-L-aspartate  (cytosol)

2. Aspartate-semialdehyde dehydrogenase, EC 1.2.1.11
   NADPH + 4-phospho-L-aspartate → NADP(+) + L-aspartate 4-semialdehyde + phosphate  (cytosol)

3. Homoserine dehydrogenase, EC 1.1.1.3
   NADH + L-aspartate 4-semialdehyde → NAD(+) + L-homoserine  (cytosol)

4. Homoserine kinase, EC 2.7.1.39
   ATP + L-homoserine → ADP + O-phospho-L-homoserine  (cytosol)

5. Threonine synthase, EC 4.2.3.1
   O-phospho-L-homoserine + H2O → L-threonine + phosphate  (cytosol)

6. Threonine dehydrogenase, EC 1.1.1.103
   NAD(+) + L-threonine + H2O → NADH + acetate + glycine  (cytosol)

7. Aminomethyltransferase, mitochondrial, EC 2.1.2.10
   tetrahydrofolate + NAD(+) + glycine → 5,10-methylenetetrahydrofolate + NADH + CO2 + NH3  (cytosol)

8. Serine hydroxymethyltransferase, cytosolic, EC 2.1.2.1
   tetrahydrofolate + L-serine ⇌ 5,10-methylenetetrahydrofolate + glycine + H2O  (cytosol)

9. Low specificity L-threonine aldolase, EC 4.1.2.5
   acetaldehyde + glycine → L-threonine  (cytosol)

10. Alanine--glyoxylate aminotransferase 1, EC 2.6.1.44
   glyoxylate + L-alanine ⇌ glycine + pyruvate  (cytosol)

11. D-3-phosphoglycerate dehydrogenase 1, EC 1.1.1.95
   NAD(+) + 3-phospho-D-glycerate → NADH + 3-phosphonooxypyruvate  (cytosol)

12. Phosphoserine aminotransferase, EC 2.6.1.52
   3-phosphonooxypyruvate + L-glutamate → O-phosphoserine + 2-oxoglutarate  (cytosol)

13. Phosphoserine phosphatase, EC 3.1.3.3
   O-phosphoserine + H2O → L-serine + phosphate  (cytosol)

14. Cystathionine beta-synthase, EC 4.2.1.22
   L-serine + homocysteine → L-cystathionine + H2O  (cytosol)

15. Homoserine dehydrogenase, EC 1.1.1.3
   NADPH + L-aspartate 4-semialdehyde → NADP(+) + L-homoserine  (cytosol)

16. Threonine dehydratase, mitochondrial, EC 4.3.1.19
   L-threonine → 2-oxobutanoate + NH3  (mitochondria)

17. Serine hydroxymethyltransferase, mitochondrial, EC 2.1.2.1
   tetrahydrofolate + L-serine ⇌ 5,10-methylenetetrahydrofolate + glycine + H2O  (mitochondria)

18. Aminomethyltransferase, mitochondrial, EC 2.1.2.10
   tetrahydrofolate [mitochondria] + NAD(+) [mitochondria] + glycine [mitochondria] → 5,10-methylenetetrahydrofolate [mitochondria] + NADH [mitochondria] + CO2 [cytosol] + NH3 [cytosol]